Plant polysaccharide degradation in Enterococcus faecalis TX1342
Subsystem of AGORA2 Enterococcus faecalis TX1342, a genome-scale metabolic model of Enterococcus faecalis TX1342, version 2.01. It holds 3 reactions.

reaction | equation | compartment | EC | gene rule | PMID
KESTOASEe: Beta-2-1 fructan degradation, extracellular | 2 H2O + Kestose (2 fru, 1 glc inulin-type fructo-oligosaccharide) -> 2 D-Fructose + D-glucose | extracellular space | 3.2.1.65 | - | -
KESTOPTASEe: Beta-2-1 fructan degradation, extracellular | 4 H2O + Kestopentaose (4 fru, 1 glc inulin-type fructo-oligosaccharide) -> 4 D-Fructose + D-glucose | extracellular space | 3.2.1.65 | - | -
KESTOTTRASEe: Beta-2-1 fructan degradation, extracellular | 3 H2O + Kestotetraose (3 fru, 1 glc inulin-type fructo-oligosaccharide) -> 3 D-Fructose + D-glucose | extracellular space | 3.2.1.65 | - | -